One subsystem of AC (cumbof/muODE), a genome-scale metabolic model of an organism or community that the file does not name: 5 reactions and 1 gene.

- H2O + GTP => 2 H+ + Formate + 7,8-Dihydroneopterin 3'-triphosphate in the cytosol. GTP 7,8-8,9-dihydrolase (EC 3.5.4.16), encoded by CP102254_1_1426.
- H2O + Formamidopyrimidine nucleoside triphosphate <=> H+ + Formate + 2,5-Diaminopyrimidine nucleoside triphosphate in the cytosol. formamidopyrimidine nucleoside triphosphate amidohydrolase (EC 3.5.4.16), encoded by CP102254_1_1426.
- 2,5-Diaminopyrimidine nucleoside triphosphate <=> 2,5-Diamino-6-(5'-triphosphoryl-3',4'-trihydroxy-2'-oxopentyl)- amino-4-oxopyrimidine in the cytosol. 2,5-Diaminopyrimidine nucleoside triphosphate mutase (EC 3.5.4.16), encoded by CP102254_1_1426.
- 2,5-Diamino-6-(5'-triphosphoryl-3',4'-trihydroxy-2'-oxopentyl)- amino-4-oxopyrimidine => H2O + 7,8-Dihydroneopterin 3'-triphosphate in the cytosol. 2-Amino-4-hydroxy-6-(erythro-1,2,3-trihydroxypropyl) dihydropteridine triphosphate hydrolase (EC 3.5.4.16), encoded by CP102254_1_1426.
- H2O + GTP => H+ + Formamidopyrimidine nucleoside triphosphate in the cytosol. GTP 8,9-hydrolase (EC 3.5.4.16), encoded by CP102254_1_1426.

Subsystem: tetrahydromonapterin biosynthesis